# Vitamin B6 metabolism - Salmonella enterica subsp. enterica serovar Schwarzengrund
KEGG pathway sew00750
Organism: Salmonella enterica subsp. enterica serovar Schwarzengrund (Prokaryotes > Bacteria > Enterobacteria > Salmonella)
Derived from the reference map by orthology, which does not show that the pathway is active here.
Class: Metabolism > Metabolism of cofactors and vitamins

Pyridoxal phosphate biosynthesis, erythrose-4P => pyridoxal-P (module M00124, complete in this genome)
1. D-Erythrose 4-phosphate <=> 4-Phospho-D-erythronate. D-Erythrose 4-phosphate + NAD+ + H2O <=> 4-Phospho-D-erythronate + NADH + H+ (R01825, EC 1.2.1.72). Catalysed by D-erythrose 4-phosphate dehydrogenase: epd (SeSA_A3243).
2. 4-Phospho-D-erythronate <=> 2-Oxo-3-hydroxy-4-phosphobutanoate. 4-Phospho-D-erythronate + NAD+ <=> 2-Oxo-3-hydroxy-4-phosphobutanoate + NADH + H+ (R04210, EC 1.1.1.290). Catalysed by erythronate-4-phosphate dehydrogenase: SeSA_A2600.
3. 2-Oxo-3-hydroxy-4-phosphobutanoate <=> O-Phospho-4-hydroxy-L-threonine. O-Phospho-4-hydroxy-L-threonine + 2-Oxoglutarate <=> 2-Oxo-3-hydroxy-4-phosphobutanoate + L-Glutamate (R05085, EC 2.6.1.52). Catalysed by phosphoserine aminotransferase: serC (SeSA_A1090).
4. O-Phospho-4-hydroxy-L-threonine => 2-Amino-3-oxo-4-phosphonooxybutyrate. O-Phospho-4-hydroxy-L-threonine + NAD+ <=> 2-Amino-3-oxo-4-phosphonooxybutyrate + NADH + H+ (R05681, EC 1.1.1.262). Catalysed by 4-hydroxythreonine-4-phosphate dehydrogenase: pdxA (SeSA_A0102).
5. 2-Amino-3-oxo-4-phosphonooxybutyrate => 3-Amino-2-oxopropyl phosphate. 2-Amino-3-oxo-4-phosphonooxybutyrate <=> 3-Amino-2-oxopropyl phosphate + CO2 (R07406, EC 1.1.1.262). Catalysed by 4-hydroxythreonine-4-phosphate dehydrogenase: pdxA.
6. 3-Amino-2-oxopropyl phosphate => Pyridoxine phosphate. 3-Amino-2-oxopropyl phosphate + 1-Deoxy-D-xylulose 5-phosphate <=> Pyridoxine phosphate + Orthophosphate + 2 H2O (R05838, EC 2.6.99.2). Catalysed by pyridoxine 5-phosphate synthase: pdxJ (SeSA_A2821).
7. Pyridoxine phosphate => Pyridoxal phosphate. Pyridoxine phosphate + Oxygen <=> Hydrogen peroxide + Pyridoxal phosphate (R00278, EC 1.4.3.5). Catalysed by pyridoxamine 5'-phosphate oxidase: pdxH (SeSA_A1545).

Further reactions
- O-Phospho-4-hydroxy-L-threonine => 4-Hydroxy-L-threonine. O-Phospho-4-hydroxy-L-threonine + H2O <=> 4-Hydroxy-L-threonine + Orthophosphate (R05086, EC 4.2.3.1). Catalysed by threonine synthase: thrC (SeSA_A0004).
- Pyridoxal => Pyridoxal phosphate. ATP + Pyridoxal <=> ADP + Pyridoxal phosphate (R00174, EC 2.7.1.35). Catalysed by pyridoxine kinase: SeSA_A1547, SeSA_A2671.
- Pyridoxine <=> Pyridoxal. Pyridoxine + Oxygen <=> Pyridoxal + Hydrogen peroxide (R01711, EC 1.4.3.5). Catalysed by pyridoxamine 5'-phosphate oxidase: pdxH.
- Pyridoxine => Pyridoxine phosphate. ATP + Pyridoxine <=> ADP + Pyridoxine phosphate (R01909, EC 2.7.1.35). Catalysed by pyridoxine kinase: SeSA_A1547, SeSA_A2671.
- Pyridoxamine phosphate => Pyridoxal phosphate. Pyridoxamine phosphate + H2O + Oxygen <=> Pyridoxal phosphate + Ammonia + Hydrogen peroxide (R00277, EC 1.4.3.5). Catalysed by pyridoxamine 5'-phosphate oxidase: pdxH.
- Pyridoxamine <=> Pyridoxal. Pyridoxamine + H2O + Oxygen <=> Pyridoxal + Ammonia + Hydrogen peroxide (R01710, EC 1.4.3.5). Catalysed by pyridoxamine 5'-phosphate oxidase: pdxH.
- Pyridoxamine => Pyridoxamine phosphate. ATP + Pyridoxamine <=> ADP + Pyridoxamine phosphate (R02493, EC 2.7.1.35). Catalysed by pyridoxine kinase: SeSA_A1547, SeSA_A2671.

Modules complete in this genome
- Pyridoxal phosphate biosynthesis, erythrose-4P => pyridoxal-P (M00124)
